One subsystem of Lactococcus_lactis_MG1363 (wbryant/incognito), a genome-scale metabolic model of Lactococcus lactis: 20 reactions and 15 genes.

reaction | equation | compartment | EC | gene rule | PMID
4 amino 4 deoxychorismate synthase | Chorismate + L_Glutamine => 4 amino 4 deoxychorismate + L_Glutamate | cytoplasm | 2.6.1.85 | llmg_1153 and llmg_1154 | -
4 aminobenzoate synthase | 4 amino 4 deoxychorismate => 4_Aminobenzoate + H + Pyruvate | cytoplasm | 4.1.3.38 | llmg_1153 and llmg_1154 | -
dihydropteroate synthase | 2 Amino 4 hydroxy 6 hydroxymethyl 7 8 dihydropteridine diphosphate + 4_Aminobenzoate => Dihydropteroate + Diphosphate | cytoplasm | - | llmg_1336 | -
dihydrofolate synthase | ATP + Dihydropteroate + L_Glutamate => ADP + 7 8 Dihydrofolate + H + Phosphate | cytoplasm | 6.3.2.12, 6.3.2.17 | llmg_1334 | -
dihydrofolate reductase | 7 8 Dihydrofolate + NADP+ <=> Folate + Nicotinamide adenine dinucleotide phosphate reduced | cytoplasm | - | llmg_1342 | -
dihydrofolate reductase | 7 8 Dihydrofolate + H + Nicotinamide adenine dinucleotide phosphate reduced <=> NADP+ + 5 6 7 8 Tetrahydrofolate | cytoplasm | 1.5.1.3 | llmg_1342 | -
phosphoribosylaminoimidazolecarboxamide formyltransferase | 10_Formyltetrahydrofolate + 5 Amino 1 5 Phospho D ribosyl imidazole 4 carboxamide <=> 5 Formamido 1 5 phospho D ribosyl imidazole 4 carboxamide + 5 6 7 8 Tetrahydrofolate | cytoplasm | 2.1.2.3 | llmg_0994 | -
formate tetrahydrofolate ligase | ATP + Formate + 5 6 7 8 Tetrahydrofolate => 10_Formyltetrahydrofolate + ADP + Phosphate | cytoplasm | - | llmg_1595 | -
Methionyl tRNA formyltransferase | 10_Formyltetrahydrofolate + L Methionyl tRNA Met => N Formylmethionyl tRNA + 5 6 7 8 Tetrahydrofolate | cytoplasm | 2.1.2.9 | llmg_2147 | -
phosphoribosylglycinamide formyltransferase | 10_Formyltetrahydrofolate + N1 5 Phospho D ribosyl glycinamide <=> N2 Formyl N1 5 phospho D ribosyl glycinamide + H + 5 6 7 8 Tetrahydrofolate | cytoplasm | 2.1.2.2 | llmg_0988 | -
glycine hydroxymethyltransferase | L_Serine + 5 6 7 8 Tetrahydrofolate <=> Glycine + H2O + 5 10 Methylenetetrahydrofolate | cytoplasm | - | llmg_0563 | -
methylenetetrahydrofolate reductase NADPH2 | 5_Methyltetrahydrofolate + NADP+ <=> 2 H + 5 10 Methylenetetrahydrofolate + Nicotinamide adenine dinucleotide phosphate reduced | cytoplasm | - | llmg_1226 | -
methylenetetrahydrofolate dehydrogenase NADP | 5 10 Methylenetetrahydrofolate + NADP+ <=> 5 10 Methenyltetrahydrofolate + Nicotinamide adenine dinucleotide phosphate reduced | cytoplasm | 1.5.1.5 | llmg_1693 | -
methenyltetrahydrofolate cyclohydrolase | H2O + 5 10 Methenyltetrahydrofolate <=> 10_Formyltetrahydrofolate + H | cytoplasm | 1.5.1.15, 3.5.4.9 | llmg_1693 | -
TetrahydrofolateL glutamate gamma ligase ADP forming | ATP + L_Glutamate + 5 6 7 8 Tetrahydrofolate <=> ADP + H + Phosphate + Tetrahydrofolyl Glu 2 | cytoplasm | 6.3.2.17 | llmg_1334 | -
5 formyltetrahydrofolate cyclo ligase | 5_Formyltetrahydrofolate + ATP => ADP + 5 10 Methenyltetrahydrofolate + Phosphate | cytoplasm | 6.3.3.2 | llmg_0181 | -
GTP cyclohydrolase I | GTP + H2O => 2 Amino 4 hydroxy 6 erythro 1 2 3 trihydroxypropyl dihydropteridine triphosphate + Formate + H | cytoplasm | 3.5.4.16 | llmg_1337 | -
unk 49 | 2 Amino 4 hydroxy 6 erythro 1 2 3 trihydroxypropyl dihydropteridine triphosphate + 2 H2O => 2 Amino 4 hydroxy 6 D erythro 1 2 3 trihydroxypropyl 7 8 dihydropteridine + H + Phosphate + Diphosphate | cytoplasm | - | - | -
dihydroneopterin aldolase | 2 Amino 4 hydroxy 6 D erythro 1 2 3 trihydroxypropyl 7 8 dihydropteridine => 2 Amino 4 hydroxy 6 hydroxymethyl 7 8 dihydropteridine + Glycolaldehyde | cytoplasm | - | llmg_1338 | -
2 amino 4 hydroxy 6 hydroxymethyldihydropteridine diphosphokinase | 2 Amino 4 hydroxy 6 hydroxymethyl 7 8 dihydropteridine + ATP => 2 Amino 4 hydroxy 6 hydroxymethyl 7 8 dihydropteridine diphosphate + AMP + H | cytoplasm | - | llmg_1337 | -

Genes: llmg_1153, llmg_1154, llmg_0994, llmg_1342, llmg_1334, llmg_1338, llmg_1336, llmg_2147, llmg_0181, llmg_1595, llmg_0988, llmg_0563, llmg_1337, llmg_1226, llmg_1693

Subsystem: Folate Metabolism